Bacteroides sp. 1_1_6 (cgj-tang/MAMBO_MCMC_run): Glutamate metabolism
Organism: Bacteroides sp.
7 reactions and 12 genes.
The model file names no subsystems; reactions are grouped by the subsystem or pathway that their identifiers have in BiGG, VMH, KEGG or MetaCyc, so a group may be only a fragment of its pathway.

1. glutamine synthetase, EC 6.3.1.2
   ATP + L-glutamate(1-) + Ammonium -> ADP + L-glutamine + H+ + phosphate  (cytosol)
   Genes: 469586.3.peg.1002 [g347] or 469586.3.peg.2066 [g348] or 469586.3.peg.681 [g349]

2. glutaminase, EC 3.5.1.2
   L-glutamine + H2O -> L-glutamate(1-) + Ammonium  (cytosol)
   Genes: 469586.3.peg.4708 [g356]

3. Glutamate Decarboxylase, EC 4.1.1.15
   L-glutamate(1-) + H+ -> 4-Aminobutanoate + CO2  (cytosol)
   Genes: 0000000.0.peg.4707 [g352]

4. glutamate dehydrogenase (NAD), EC 1.4.1.4
   L-glutamate(1-) + H2O + NAD+ -> 2-Oxoglutarate + H+ + NADH + Ammonium  (cytosol)
   Genes: 469586.3.peg.3117 [g353] or 469586.3.peg.3165 [g354]

5. glutamate dehydrogenase (NADP), EC 1.4.1.4
   L-glutamate(1-) + H2O + NADP+ <-> 2-Oxoglutarate + H+ + NADPH + Ammonium  (cytosol)
   Genes: 469586.3.peg.3117 [g353] or 469586.3.peg.3165 [g354]

6. L-Glutamate:NADP+ oxidoreductase (transaminating), EC 1.4.1.13
   2 L-glutamate(1-) + NADP+ <-> 2-Oxoglutarate + L-glutamine + H+ + NADPH  (cytosol)
   Genes: 0000000.0.peg.992 [g357] and 0000000.0.peg.993 [g358]

7. glutamate synthase (NADPH), EC 1.4.1.13
   2-Oxoglutarate + L-glutamine + H+ + NADPH -> 2 L-glutamate(1-) + NADP+  (cytosol)
   Genes: (469586.3.peg.2096 [g362] or 469586.3.peg.993 [g363]) and 469586.3.peg.992 [g364]